Pentose phosphate pathway in an organism or community that the file does not name
Subsystem of iAF987 (lolmomarchal/BMI_206_project), a genome-scale metabolic model of an organism or community that the file does not name. It holds 8 reactions and 10 genes.
The model file names no subsystems; reactions are grouped by the subsystem or pathway that their identifiers have in BiGG, VMH, KEGG or MetaCyc, so a group may be only a fragment of its pathway.

- D-glucopyranose 6-phosphate(2-) + NADP(3-) <-> 6-O-phosphonato-D-glucono-1,5-lactone(2-) + hydron + NADPH(4-) in the cytosol. glucose 6-phosphate dehydrogenase (EC 1.1.1.363, 1.1.1.49), encoded by Gmet_2619. Rhea 15841.
- 6-O-phosphonato-D-glucono-1,5-lactone(2-) + H2O -> 6-phosphonatooxy-D-gluconate + hydron in the cytosol. 6-phosphogluconolactonase (EC 3.1.1.31), encoded by Gmet_2618. Rhea 12556.
- 6-phosphonatooxy-D-gluconate + NADP(3-) -> CO2 + NADPH(4-) + D-ribulose 5-phosphate(2-) in the cytosol. phosphogluconate dehydrogenase (EC 1.1.1.351, 1.1.1.44), encoded by Gmet_2620. Rhea 10116.
- D-ribulose 5-phosphate(2-) <-> D-xylulose 5-phosphate(2-) in the cytosol. ribulose 5-phosphate 3-epimerase (EC 5.1.3.1), encoded by Gmet_0067. Rhea 13677.
- D-ribofuranose 5-phosphate(2-) + D-xylulose 5-phosphate(2-) <-> glyceraldehyde 3-phosphate(2-) + sedoheptulose 7-phosphate(2-) in the cytosol. transketolase (EC 2.2.1.1), encoded by (Gmet_0551 and Gmet_0552) or Gmet_0178.
- glyceraldehyde 3-phosphate(2-) + sedoheptulose 7-phosphate(2-) <-> D-erythrose 4-phosphate(2-) + beta-D-fructofuranose 6-phosphate(2-) in the cytosol. transaldolase (EC 2.2.1.2), encoded by Gmet_0497.
- D-erythrose 4-phosphate(2-) + D-xylulose 5-phosphate(2-) <-> beta-D-fructofuranose 6-phosphate(2-) + glyceraldehyde 3-phosphate(2-) in the cytosol. transketolase (EC 2.2.1.1), encoded by (Gmet_0551 and Gmet_0552) or Gmet_0178.
- D-ribofuranose 5-phosphate(2-) <-> D-ribulose 5-phosphate(2-) in the cytosol. ribose-5-phosphate isomerase (EC 5.3.1.6), encoded by Gmet_2621 or Gmet_1604.